AGORA2 Staphylococcus aureus M0999: genome-scale metabolic model of Staphylococcus aureus M0999 (version 2.01)
AGORA2 reconstructs the metabolism of human-associated microbes: drafts from KBase/ModelSEED refined with the DEMETER pipeline (Heinken et al. 2023, PMID 36658342).

The model has 1407 reactions, 1171 metabolites and 825 genes. Metabolites by compartment: cytosol 1005, extracellular space 166.

Subsystems (reactions, genes):
- Transport, extracellular: 190, 147
- Exchange/demand reaction: 183, 112
- Glycerophospholipid metabolism: 160, 22
- Fatty acid synthesis: 124, 11
- Cell wall biosynthesis: 74, 32
- Nucleotide interconversion: 67, 30
- Valine, leucine, and isoleucine metabolism: 33, 26
- Glycolysis/gluconeogenesis: 33, 33
- Ubiquinone and other terpenoid-quinone biosynthesis: 24, 12
- Arginine and proline metabolism: 24, 25
- Folate metabolism: 24, 18
- Pyrimidine synthesis: 23, 14
- Pyruvate metabolism: 22, 26
- Glycine, serine, alanine, and threonine metabolism: 22, 23
- Citric acid cycle: 21, 21
- Pentose phosphate pathway: 20, 19
- Methionine and cysteine metabolism: 19, 20
- Peptide metabolism: 18, 3
- Histidine metabolism: 17, 16
- Vitamin B2 metabolism: 14, 13
- Aminosugar metabolism: 13, 16
- Reactions with no subsystem: 13, 19
- Thiamine metabolism: 12, 9
- Vitamin B12 metabolism: 11, 3
- CoA synthesis: 11, 10
- Purine synthesis: 11, 12
- Phenylalanine metabolism: 11, 11
- Purine catabolism: 10, 9
- Heme synthesis: 10, 10
- Pyrimidine catabolism: 10, 4
- NAD metabolism: 10, 8
- Galactose metabolism: 9, 6
- Tryptophan metabolism: 9, 14
- Fatty acid oxidation: 9, 8
- Lysine metabolism: 8, 8
- Alanine and aspartate metabolism: 8, 8
- Terpenoid backbone biosynthesis: 8, 5
- Drug metabolism: 7, 4
- Glutamate metabolism: 7, 8
- Glyoxylate and dicarboxylate metabolism: 7, 9
- Glutathione metabolism: 6, 4
- Urea cycle: 6, 7
- Cholesterol metabolism: 6, 5
- Fructose and mannose metabolism: 6, 6
- Propanoate metabolism: 5, 7
- Butanoate metabolism: 5, 5
- Squalene and cholesterol synthesis: 5, 5
- Starch and sucrose metabolism: 5, 3
- Unassigned: 5, 4
- Beta-alanine metabolism: 4, 3
- Nucleotide salvage pathway: 4, 4
- Biotin metabolism: 4, 5
- Pentose and glucuronate interconversions: 3, 3
- Tetrahydrobiopterin metabolism: 3, 2
- Naphthalene degradation: 3, 1
- Inositol phosphate metabolism: 3, 1
- Tyrosine metabolism: 3, 4
- ROS detoxification: 3, 8
- Polycyclic aromatic hydrocarbon degradation: 2, 1
- Vitamin B6 metabolism: 2, 3
- Aminobenzoate degradation: 2, 2
- Methane metabolism: 2, 2
- Oxidative phosphorylation: 2, 5
- tRNA Charging: 2, 2
- Nitrogen metabolism: 2, 1
- Sulfur metabolism: 2, 4
- Benzoate degradation: 1, 1
- Miscellaneous: 1, 0
- Selenoamino acid metabolism: 1, 1
- Biosynthesis of siderophore group nonribosomal peptides: 1, 1
- Lipoate metabolism: 1, 2
- Others: 1, 1